AGORA2 Haemophilus influenzae PittAA: Sulfur metabolism
Organism: Haemophilus influenzae PittAA
6 reactions and 2 genes.
Reactions are grouped by the subsystem they have in other AGORA2 strains.

reaction | equation | compartment | EC | gene rule | PMID
SOOR: sulfur:oxygen oxidoreductase (hydrogen-sulfide- and sulfite-forming) | 4 H2O + O2 + 4 Sulfur => 2 Hydrogen sulfide + 4 H+ + 2 Sulfite | cytoplasm | - | - | -
H2SO: Hydrogen sulfide oxidation | Hydrogen sulfide + 2 O2 => 2 H+ + sulfate | cytoplasm | - | - | -
AMPSO3OXi: AMP,sulfite:(FAD) oxidoreductase, irreversible | AMP + FAD + 2 H+ + Sulfite => 5-adenylyl sulfate(2-) + FADH2 | cytoplasm | - | - | -
SULRi: sulfite reductase (NADPH2) | 5 H+ + 3 NADPH + Sulfite => 3 H2O + Hydrogen sulfide + 3 NADP+ | cytoplasm | 1.8.1.2 | - | -
THSFST: Thiosulfate Sulfurtransferase | hydrogen cyanide + thiosulfate(2-) <=> H+ + Sulfite + thiocyanate | cytoplasm | 2.8.1.1 | CGSHIAA_RS02155 | -
TRDRr: Thioredoxin reductase (EC 1.8.1.9) | H+ + NADPH + Oxidized thioredoxin <=> NADP+ + Reduced thioredoxin | cytoplasm | 1.8.1.9 | CGSHIAA_RS01820 | -

Genes: CGSHIAA_RS02155, CGSHIAA_RS01820